Cardiolipin Biosynthesis CL(a-13:0/i-20:0/i-18:0/i-15:0)[rac] (PW498909)

Organism: Homo sapiens
Category: Metabolic

Description:
Cardiolipin (CL) is an important component of the inner mitochondrial membrane where it constitutes about 20% of the total lipid composition. It is essential for the optimal function of numerous enzymes that are involved in mitochondrial energy metabolism (Wikipedia). Cardiolipin biosynthesis occurs mainly in the mitochondria, but there also exists an alternative synthesis route for CDP-diacylglycerol that takes place in the endoplasmic reticulum. This second route may supplement this pathway. All membrane-localized enzymes are coloured dark green in the image. First, dihydroxyacetone phosphate (or glycerone phosphate) from glycolysis is used by the cytosolic enzyme glycerol-3-phosphate dehydrogenase [NAD(+)] to synthesize sn-glycerol 3-phosphate. Second, the mitochondrial outer membrane enzyme glycerol-3-phosphate acyltransferase esterifies an acyl-group to the sn-1 position of sn-glycerol 3-phosphate to form 1-acyl-sn-glycerol 3-phosphate (lysophosphatidic acid or LPA). Third, the enzyme 1-acyl-sn-glycerol-3-phosphate acyltransferase converts LPA into phosphatidic acid (PA or 1,2-diacyl-sn-glycerol 3-phosphate) by esterifying an acyl-group to the sn-2 position of the glycerol backbone. PA is then transferred to the inner mitochondrial membrane to continue cardiolipin synthesis. Fourth, magnesium-dependent phosphatidate cytidylyltransferase catalyzes the conversion of PA into CDP-diacylglycerol. Fifth, CDP-diacylglycerol--glycerol-3-phosphate 3-phosphatidyltransferase synthesizes phosphatidylglycerophosphate (PGP). Sixth, phosphatidylglycerophosphatase and protein-tyrosine phosphatase dephosphorylates PGP to form phosphatidylglycerol (PG). Last, cardiolipin synthase catalyzes the synthesis of cardiolipin by transferring a phosphatidyl group from a second CDP-diacylglycerol to PG. It requires a divalent metal cation cofactor.

Reactions among these elements:
1. Dihydroxyacetone phosphate + NADH => Glycerol 3-phosphate + NAD; catalysed by Glycerol-3-phosphate dehydrogenase [NAD(+)], cytoplasmic (GPD1)
2. Anteisotridecanoyl-CoA + Glycerol 3-phosphate => Coenzyme A + LysoPA(a-13:0/0:0); catalysed by Glycerol-3-phosphate acyltransferase (GPAM)
3. LysoPA(a-13:0/0:0) + Isoeicosanoyl-CoA => PA(a-13:0/i-20:0) + Coenzyme A; catalysed by 1-Acyl-sn-glycerol-3-phosphate acyltransferase epsilon (AGPAT5)
4. Cytidine triphosphate + PA(a-13:0/i-20:0) => Pyrophosphate + CDP-DG(a-13:0/i-20:0); catalysed by Phosphatidate cytidylyltransferase 2 (CDS2)
5. CDP-DG(a-13:0/i-20:0) + Glycerol 3-phosphate => PGP(a-13:0/i-20:0) + Cytidine monophosphate; catalysed by CDP-diacylglycerol--glycerol-3-phosphate 3-phosphatidyltransferase, mitochondrial (PGS1)

Proteins:
Glycerol-3-phosphate dehydrogenase [NAD(+)], cytoplasmic (GPD1, P21695); 1-Acyl-sn-glycerol-3-phosphate acyltransferase epsilon (AGPAT5, Q9NUQ2); Phosphatidate cytidylyltransferase 2 (CDS2, O95674); CDP-diacylglycerol--glycerol-3-phosphate 3-phosphatidyltransferase, mitochondrial (PGS1, Q32NB8); Phosphatidylglycerophosphatase and protein-tyrosine phosphatase 1 (PTPMT1, Q8WUK0); Cardiolipin synthase (CRLS1, Q9UJA2); Glycerol-3-phosphate acyltransferase

Genes in the diagram:
GPAM

Metabolites:
Anteisotridecanoyl-CoA; CDP-DG(a-13:0/i-20:0); CDP-DG(i-18:0/i-15:0); Coenzyme A; Cytidine monophosphate; Cytidine triphosphate; Dihydroxyacetone phosphate; Glycerol 3-phosphate; Hydrogen Ion; Isoeicosanoyl-CoA; LysoPA(a-13:0/0:0); NAD; NADH; PA(a-13:0/i-20:0); PG(16:0/16:0); PGP(a-13:0/i-20:0); Phosphate; Pyrophosphate; Water

References:
PMID 16678169, PMID 21173190, PMID 22409430, PMID 16460752